One subsystem of AGORA2 Roseburia intestinalis XB6B4, a genome-scale metabolic model of Roseburia intestinalis XB6B4, version 2.01: 5 reactions and 4 genes.

- L-alanine + H+ + Pimeloyl-CoA <-> 8-Amino-7-oxononanoate + CO2 + CoA in the cytosol. 8-amino-7-oxononanoate synthase (EC 2.3.1.47), no gene assigned. MetaNetX MNXR733.
- 8-Amino-7-oxononanoate + S-Adenosyl-L-methionine <-> S-Adenosyl-4-methylthio-2-oxobutanoate + 7,8-Diaminononanoate in the cytosol. adenosylmethionine-8-amino-7-oxononanoate transaminase (EC 2.6.1.62), encoded by 718255.3.35.peg. MetaNetX MNXR700.
- ATP + CO2 + 7,8-Diaminononanoate -> ADP + Dethiobiotin + 3 H+ + phosphate in the cytosol. dethiobiotin synthase (EC 6.3.3.3), encoded by 718255.3.34.peg. MetaNetX MNXR1455.
- S-Adenosyl-L-methionine + Dethiobiotin + Sulfur -> Biotin + 5-Deoxyadenosine + H+ + L-methionine in the cytosol. Biotin synthase (EC 2.8.1.6), encoded by 718255.3.33.peg. MetaNetX MNXR81823.
- Holocarboxylase (biotin covalent bound to Lys residue of apoC) + ATP + Bicarbonate -> ADP + Carboxybiotin-carboxyl-carrier protein + H+ + phosphate in the cytosol. biotin-carboxyl-carrier-protein:carbon-dioxide ligase (ADP-forming), encoded by RO1_32930 and unknown genes.

Genes: 718255.3.35.peg, RO1_32930, 718255.3.33.peg, 718255.3.34.peg

Subsystem: Biotin metabolism